Streptomycin biosynthesis in Gardnerella vaginalis
Subsystem of 2702.191 (emmamglass/PATHGENN), a genome-scale metabolic model of Gardnerella vaginalis. It holds 6 reactions and 11 genes.
The model file names no subsystems; reactions are grouped by the subsystem or pathway that their identifiers have in BiGG, VMH, KEGG or MetaCyc, so a group may be only a fragment of its pathway.
Identifiers like gvg:HMPREF0421_20174 are KEGG genes, often of other species, which seem to stand in for this genome's matching genes.

- ATP + D-Glucose <=> ADP + H+ + D-glucose-6-phosphate in the cytosol. Hexokinase (EC 2.7.1.1, 2.7.1.2), encoded by gvg:HMPREF0421_20174 or pmo:Pmob_0855 or gvg:HMPREF0421_20897 or cth:Cthe_0390 or tto:Thethe_01622 or art:Arth_0580.
- 6-O-phosphonato-alpha-D-glucopyranose => Inositol 3-phosphate in the cytosol. 1D-myo-inositol-3-phosphate lyase (isomerizing) (EC 5.5.1.4), encoded by gvh:HMPREF9231_1287.
- H2O + Inositol 3-phosphate => Phosphate + L-Inositol in the cytosol. Myo-Inositol-1(Or 4)-Monophosphatase (EC 3.1.3.25), encoded by gvg:HMPREF0421_20796.
- TTP + Glucose-1-phosphate <=> PPi + dTDPglucose in the cytosol. Dttp:Alpha-D-Glucose-1-Phosphate Thymidylyltransferase (EC 2.7.7.24), encoded by gvg:HMPREF0421_20399.
- dTDPglucose => dTDP-4-oxo-6-deoxy-D-glucose + H2O in the cytosol. Dtdp-Glucose 4,6-Dehydratase (EC 4.2.1.46), encoded by gvh:HMPREF9231_1155.
- dTDP-4-oxo-6-deoxy-D-glucose <=> dTDP-4-oxo-L-rhamnose in the cytosol. dTDP-4-dehydro-6-deoxy-D-glucose 3,5-epimerase (EC 5.1.3.13), encoded by mhos:CXR34_13810.